SRR9205560.asm1 (Gibbons-Lab/2021_microbiome_course_data): Anaplerotic Reactions
Organism: an organism or community that the file does not name
5 reactions and 5 genes.
The model file names no subsystems; reactions are grouped by the subsystem or pathway that their identifiers have in BiGG, VMH, KEGG or MetaCyc, so a group may be only a fragment of its pathway.

- L-Malate + NAD+ -> CO2 + NADH + Pyruvate in the cytosol. Malic enzyme (NAD) (EC 1.1.1.38, 1.1.1.39), encoded by k141_80_52.
- L-Malate + NADP+ -> CO2 + NADPH + Pyruvate in the cytosol. Malic enzyme (NADP) (EC 1.1.1.40), encoded by k141_80_52.
- H2O + Diphosphate -> H+ + 2 Phosphate in the cytosol. Inorganic diphosphatase (EC 3.6.1.1), encoded by k141_125_75 or k141_126_38 or k141_63_141.
- H2O + Inorganic triphosphate -> H+ + Phosphate + Diphosphate in the cytosol. Inorganic triphosphatase (EC 3.6.1.25), encoded by k141_63_141.
- ATP + Oxaloacetate -> ADP + CO2 + Phosphoenolpyruvate in the cytosol. Phosphoenolpyruvate carboxykinase (EC 4.1.1.49), encoded by k141_52_358.

Genes: k141_80_52, k141_125_75, k141_126_38, k141_63_141, k141_52_358